A KEGG organism pathway
Organism: Rhizobium sp. Y9 (Prokaryotes > Bacteria > Alphaproteobacteria > Rhizobium)
Projected from a reference pathway through KEGG orthologs, so not all of it need apply to this organism.
Only part of this genome's gene assignments is listed here.

Reactions:
  4-Methylcatechol => 2-Hydroxy-5-methyl-cis,cis-muconic semialdehyde. 4-Methylcatechol + Oxygen <=> 2-Hydroxy-5-methyl-cis,cis-muconic semialdehyde (R05295, EC 1.13.11.2). Catalysed by catechol 2,3-dioxygenase: BLX90_02295, BLX90_02800.
  2-Hydroxy-5-methyl-cis,cis-muconate <=> 2-Oxo-5-methyl-cis-muconate (R05389, EC 5.3.2.6). Catalysed by 4-oxalocrotonate tautomerase: BLX90_18735.
  2,3-Dihydroxytoluene => 2-Hydroxy-6-keto-2,4-heptadienoate. 2,3-Dihydroxytoluene + Oxygen <=> 2-Hydroxy-6-keto-2,4-heptadienoate (R04089, EC 1.13.11.2). Catalysed by catechol 2,3-dioxygenase: BLX90_02295, BLX90_02800.

Name of this pathway: Xylene degradation - Rhizobium sp. Y9
KEGG pathway rhiy00622
Class: Metabolism > Xenobiotics biodegradation and metabolism
